Geraniol degradation in Limosilactobacillus reuteri
Subsystem of Lactobacillus reuteri strain LR0 (Tjmoutinho/Lactobacillus), a genome-scale metabolic model of Limosilactobacillus reuteri. It holds 4 reactions and 2 genes.
The model file names no subsystems; reactions are grouped by the subsystem or pathway that their identifiers have in BiGG, VMH, KEGG or MetaCyc, so a group may be only a fragment of its pathway.

- H2O + NAD + Geranial ⇌ NADH + 2 H+ + Geranic acid in the cytosol. rxn07875 (EC 1.2.1.-, 1.2.1.86), encoded by 1598_._311_._peg_._2074.
- H2O + NAD + (R)-(+)-Citronellal ⇌ NADH + 2 H+ + Citronellate in the cytosol. rxn07876 (EC 1.2.1.-), encoded by 1598_._311_._peg_._2074.
- H2O + NAD + (S)-(-)-Citronellal ⇌ NADH + 2 H+ + Citronellate in the cytosol. rxn07885 (EC 1.2.1.-), encoded by 1598_._311_._peg_._2074.
- NAD + 3-Hydroxy-5-methylhex-4-enoyl-CoA ⇌ NADH + H+ + 5-Methyl-3-oxo-4-hexenoyl-CoA in the cytosol. 3-hydroxy-5-methylhex-4-enoyl-CoA:NAD+ oxidoreductase (EC 1.1.1.35), encoded by 1598_._311_._peg_._469.

Genes: 1598_._311_._peg_._2074, 1598_._311_._peg_._469